One subsystem of 1522315.4 (emmamglass/ProbioticsAndWomensHealth), a genome-scale metabolic model of Numidum massiliense: 9 reactions and 26 genes.
The model file names no subsystems; reactions are grouped by the subsystem or pathway that their identifiers have in BiGG, VMH, KEGG or MetaCyc, so a group may be only a fragment of its pathway.
Identifiers like nmv:NITMOv2_0338 are KEGG genes, often of other species, which seem to stand in for this genome's matching genes.

1. ATP:selenate adenylyltransferase, EC 2.7.7.4
   Selenate + ATP <=> PPi + Adenylylselenate  (cytosol)
   Genes: nmv:NITMOv2_0338 or pcay:FRD00_13355 or oce:GU3_14820 or ntr:B0W44_14530 or rpc:RPC_4017 or rpe:RPE_1761 or maqu:Maq22A_c18930 or pmob:HG718_01310

2. Hydrogen selenide:NADP+ oxidoreductase, EC 1.8.1.-, 1.8.1.9
   Selenite + 3 NADPH + 4 H+ <=> 3 H2O + 3 NADP + Selenide  (cytosol)
   Genes: ntr:B0W44_13680 or llu:AKJ09_07279 or mrs:Murru_0974 or pow:IJ21_01710 or tfa:BW733_11380 or mgi:Mflv_0987 or brad:BF49_5758 or git:C6V83_10585

3. Selenide,Water Dikinase, EC 2.7.9.3
   H2O + ATP + Selenide <=> Phosphate + AMP + H+ + Selenophosphate  (cytosol)
   Genes: pms:KNP414_02596 or msq:BKP64_05535

4. Selenocysteine synthase, EC 2.9.1.1
   Selenophosphate + L-Seryl-tRNA(Sec) <=> L-Selenocysteinyl-tRNA(Sec) + Phosphate + 2 H+  (cytosol)
   Genes: keb:GXN75_11875

5. methaneselenol:NADP+ oxidoreductase, EC 1.8.1.9
   Methylselenic acid + 2 NADPH + 3 H+ <=> Methaneselenol + 2 H2O + 2 NADP  (cytosol)
   Genes: ntr:B0W44_13680 or llu:AKJ09_07279 or mrs:Murru_0974 or pow:IJ21_01710 or tfa:BW733_11380 or mgi:Mflv_0987 or brad:BF49_5758 or git:C6V83_10585

6. Selenomethionine methanethiol-lyase (deaminating), EC 4.4.1.1, 4.4.1.11
   Selenomethionine + H2O <=> Methaneselenol + NH3 + 2-Oxobutyrate  (cytosol)
   Genes: cbi:CLJ_B0032 or ppun:PP4_08180

7. O-phosphorylhomoserine phosphate-lyase (adding selenocysteine), EC 2.5.1.48
   O-Phosphorylhomoserine + Selenocysteine <=> Phosphate + Selenocystathionine  (cytosol)
   Genes: bfm:BP422_14695

8. Selenocystathionine L-homocysteine-lyase (deaminating), EC 4.4.1.8
   H2O + Selenocystathionine <=> NH3 + Pyruvate + Selenohomocysteine  (cytosol)
   Genes: bagr:BA6348_11735 or bagr:BA6348_17850 or fia:NA23_01565

9. 5-methyltetrahydropteroyltri-L-glutamate:L-selenohomocysteine Se-methyltransferase, EC 2.1.1.13, 2.1.1.14
   5-Methyltetrahydropteroyltri-L-glutamate + Selenohomocysteine <=> Tetrahydropteroyltri-L-glutamate + Selenomethionine  (cytosol)
   Genes: pow:IJ21_28460

Genes: nmv:NITMOv2_0338, pcay:FRD00_13355, oce:GU3_14820, ntr:B0W44_14530, rpc:RPC_4017, rpe:RPE_1761, maqu:Maq22A_c18930, pmob:HG718_01310, ntr:B0W44_13680, llu:AKJ09_07279, mrs:Murru_0974, pow:IJ21_01710, tfa:BW733_11380, mgi:Mflv_0987, brad:BF49_5758, git:C6V83_10585, cbi:CLJ_B0032, ppun:PP4_08180, keb:GXN75_11875, bagr:BA6348_11735, bagr:BA6348_17850, fia:NA23_01565, bfm:BP422_14695, pms:KNP414_02596, msq:BKP64_05535, pow:IJ21_28460

Subsystem: Selenocompound metabolism